# Biosynthesis of amino acids - Sphingopyxis sp. QXT-31
KEGG pathway sphq01230
Organism: Sphingopyxis sp. QXT-31 (Prokaryotes > Bacteria > Alphaproteobacteria > Sphingopyxis)
Projected from a reference pathway through KEGG orthologs, so not all of it need apply to this organism.
Class: Pathway map

Valine/isoleucine biosynthesis, pyruvate => valine / 2-oxobutanoate => isoleucine (module M00019, complete in this genome):
Step 1: Pyruvate => (S)-2-Acetolactate. (S)-2-Acetolactate + CO2 <=> 2 Pyruvate (R00226, EC 2.2.1.6). Catalysed by acetolactate synthase I/II/III large subunit: BWQ93_01505, BWQ93_09390, BWQ93_20000; acetolactate synthase I/III small subunit: BWQ93_01495.
Step 2: (S)-2-Acetolactate <=> 3-Hydroxy-3-methyl-2-oxobutanoic acid (R05071, EC 1.1.1.86). Catalysed by ketol-acid reductoisomerase: BWQ93_01490.
Step 3: 3-Hydroxy-3-methyl-2-oxobutanoic acid => (R)-2,3-Dihydroxy-3-methylbutanoate. (R)-2,3-Dihydroxy-3-methylbutanoate + NADP+ <=> 3-Hydroxy-3-methyl-2-oxobutanoic acid + NADPH + H+ (R04440, EC 1.1.1.86). Catalysed by ketol-acid reductoisomerase: BWQ93_01490.
- Alternative to steps 2-3: (S)-2-Acetolactate => (R)-2,3-Dihydroxy-3-methylbutanoate. (R)-2,3-Dihydroxy-3-methylbutanoate + NADP+ <=> (S)-2-Acetolactate + NADPH + H+ (R04439, EC 1.1.1.86). Catalysed by ketol-acid reductoisomerase: BWQ93_01490.
Step 4: (R)-2,3-Dihydroxy-3-methylbutanoate => 3-Methyl-2-oxobutanoic acid. (R)-2,3-Dihydroxy-3-methylbutanoate <=> 3-Methyl-2-oxobutanoic acid + H2O (R04441, EC 4.2.1.9). Catalysed by dihydroxy-acid dehydratase: BWQ93_07600.
Step 5: 3-Methyl-2-oxobutanoic acid <=> L-Valine. L-Valine + 2-Oxoglutarate <=> 3-Methyl-2-oxobutanoic acid + L-Glutamate (R01214, EC 2.6.1.42). Catalysed by branched-chain amino acid aminotransferase: BWQ93_07230, BWQ93_11865.
Step 6: New starting compound: 2-Oxobutanoate => (S)-2-Aceto-2-hydroxybutanoate. Pyruvate + 2-Oxobutanoate <=> (S)-2-Aceto-2-hydroxybutanoate + CO2 (R08648, EC 2.2.1.6). Catalysed by acetolactate synthase I/II/III large subunit: BWQ93_01505, BWQ93_09390, BWQ93_20000; acetolactate synthase I/III small subunit: BWQ93_01495.
Step 7: (S)-2-Aceto-2-hydroxybutanoate <=> (R)-3-Hydroxy-3-methyl-2-oxopentanoate (R05069, EC 1.1.1.86). Catalysed by ketol-acid reductoisomerase: BWQ93_01490.
Step 8: (R)-3-Hydroxy-3-methyl-2-oxopentanoate => (R)-2,3-Dihydroxy-3-methylpentanoate. (R)-2,3-Dihydroxy-3-methylpentanoate + NADP+ <=> (R)-3-Hydroxy-3-methyl-2-oxopentanoate + NADPH + H+ (R05068, EC 1.1.1.86). Catalysed by ketol-acid reductoisomerase: BWQ93_01490.
Step 9: (R)-2,3-Dihydroxy-3-methylpentanoate => (S)-3-Methyl-2-oxopentanoic acid. (R)-2,3-Dihydroxy-3-methylpentanoate <=> (S)-3-Methyl-2-oxopentanoic acid + H2O (R05070, EC 4.2.1.9). Catalysed by dihydroxy-acid dehydratase: BWQ93_07600.
Step 10: (S)-3-Methyl-2-oxopentanoic acid <=> L-Isoleucine. L-Isoleucine + 2-Oxoglutarate <=> (S)-3-Methyl-2-oxopentanoic acid + L-Glutamate (R02199, EC 2.6.1.42). Catalysed by branched-chain amino acid aminotransferase: BWQ93_07230, BWQ93_11865.

Lysine biosynthesis, succinyl-DAP pathway, aspartate => lysine (module M00016, complete in this genome):
Step 1: L-Aspartate => 4-Phospho-L-aspartate. ATP + L-Aspartate <=> ADP + 4-Phospho-L-aspartate (R00480, EC 2.7.2.4). Catalysed by aspartate kinase: BWQ93_09630.
Step 2: 4-Phospho-L-aspartate => L-Aspartate 4-semialdehyde. L-Aspartate 4-semialdehyde + Orthophosphate + NADP+ <=> 4-Phospho-L-aspartate + NADPH + H+ (R02291, EC 1.2.1.11). Catalysed by aspartate-semialdehyde dehydrogenase: BWQ93_13240, BWQ93_18970.
Step 3: L-Aspartate 4-semialdehyde => (2S,4S)-4-Hydroxy-2,3,4,5-tetrahydrodipicolinate. L-Aspartate 4-semialdehyde + Pyruvate <=> (2S,4S)-4-Hydroxy-2,3,4,5-tetrahydrodipicolinate + H2O (R10147, EC 4.3.3.7). Catalysed by 4-hydroxy-tetrahydrodipicolinate synthase: BWQ93_01150.
Step 4: (2S,4S)-4-Hydroxy-2,3,4,5-tetrahydrodipicolinate => 2,3,4,5-Tetrahydrodipicolinate. 2,3,4,5-Tetrahydrodipicolinate + NAD+ + H2O <=> (2S,4S)-4-Hydroxy-2,3,4,5-tetrahydrodipicolinate + NADH + H+ (R04198, EC 1.17.1.8). Catalysed by 4-hydroxy-tetrahydrodipicolinate reductase: BWQ93_17235. Alternatively: 2,3,4,5-Tetrahydrodipicolinate + NADP+ + H2O <=> (2S,4S)-4-Hydroxy-2,3,4,5-tetrahydrodipicolinate + NADPH + H+ (R04199, EC 1.17.1.8). Catalysed by 4-hydroxy-tetrahydrodipicolinate reductase: BWQ93_17235.
Step 5: 2,3,4,5-Tetrahydrodipicolinate => N-Succinyl-2-L-amino-6-oxoheptanedioate. Succinyl-CoA + 2,3,4,5-Tetrahydrodipicolinate + H2O <=> CoA + N-Succinyl-2-L-amino-6-oxoheptanedioate (R04365, EC 2.3.1.117). Catalysed by 2,3,4,5-tetrahydropyridine-2,6-dicarboxylate N-succinyltransferase: BWQ93_16030.
Step 6: N-Succinyl-2-L-amino-6-oxoheptanedioate => N-Succinyl-LL-2,6-diaminoheptanedioate. N-Succinyl-LL-2,6-diaminoheptanedioate + 2-Oxoglutarate <=> N-Succinyl-2-L-amino-6-oxoheptanedioate + L-Glutamate (R04475, EC 2.6.1.17). Catalysed by acetylornithine/N-succinyldiaminopimelate aminotransferase: BWQ93_04680; N-succinyldiaminopimelate aminotransferase: BWQ93_19115.
Step 7: N-Succinyl-LL-2,6-diaminoheptanedioate => LL-2,6-Diaminoheptanedioate. N-Succinyl-LL-2,6-diaminoheptanedioate + H2O <=> Succinate + LL-2,6-Diaminoheptanedioate (R02734, EC 3.5.1.18). Catalysed by succinyl-diaminopimelate desuccinylase: BWQ93_17445.
Step 8: LL-2,6-Diaminoheptanedioate <=> meso-2,6-Diaminoheptanedioate (R02735, EC 5.1.1.7). Catalysed by diaminopimelate epimerase: BWQ93_13315.
Step 9: meso-2,6-Diaminoheptanedioate => L-Lysine. meso-2,6-Diaminoheptanedioate <=> L-Lysine + CO2 (R00451, EC 4.1.1.20). Catalysed by diaminopimelate decarboxylase: BWQ93_00295, BWQ93_19105.

Histidine biosynthesis, PRPP => histidine (module M00026, complete in this genome):
Step 1: 5-Phospho-alpha-D-ribose 1-diphosphate => 1-(5-Phospho-D-ribosyl)-ATP. 1-(5-Phospho-D-ribosyl)-ATP + Diphosphate <=> ATP + 5-Phospho-alpha-D-ribose 1-diphosphate (R01071, EC 2.4.2.17). Catalysed by ATP phosphoribosyltransferase: BWQ93_00050; ATP phosphoribosyltransferase regulatory subunit: BWQ93_19865.
Step 2: 1-(5-Phospho-D-ribosyl)-ATP => Phosphoribosyl-AMP. 1-(5-Phospho-D-ribosyl)-ATP + H2O <=> Phosphoribosyl-AMP + Diphosphate (R04035, EC 3.6.1.31). Catalysed by phosphoribosyl-ATP pyrophosphohydrolase: BWQ93_14420.
Step 3: Phosphoribosyl-AMP => 5-(5-Phospho-D-ribosylaminoformimino)-1-(5-phosphoribosyl)-imidazole-4-carboxamide. Phosphoribosyl-AMP + H2O <=> 5-(5-Phospho-D-ribosylaminoformimino)-1-(5-phosphoribosyl)-imidazole-4-carboxamide (R04037, EC 3.5.4.19). Catalysed by phosphoribosyl-AMP cyclohydrolase: BWQ93_06510.
Step 4: 5-(5-Phospho-D-ribosylaminoformimino)-1-(5-phosphoribosyl)-imidazole-4-carboxamide <=> N-(5'-Phospho-D-1'-ribulosylformimino)-5-amino-1-(5''-phospho-D-ribosyl)-4-imidazolecarboxamide (R04640, EC 5.3.1.16). Catalysed by phosphoribosylformimino-5-aminoimidazole carboxamide ribotide isomerase: BWQ93_14375.
Step 5: N-(5'-Phospho-D-1'-ribulosylformimino)-5-amino-1-(5''-phospho-D-ribosyl)-4-imidazolecarboxamide => D-erythro-1-(Imidazol-4-yl)glycerol 3-phosphate. N-(5'-Phospho-D-1'-ribulosylformimino)-5-amino-1-(5''-phospho-D-ribosyl)-4-imidazolecarboxamide + L-Glutamine <=> D-erythro-1-(Imidazol-4-yl)glycerol 3-phosphate + 1-(5'-Phosphoribosyl)-5-amino-4-imidazolecarboxamide + L-Glutamate (R04558, EC 4.3.2.10). Catalysed by imidazole glycerol-phosphate synthase subunit HisF: BWQ93_05630, BWQ93_14380; imidazole glycerol-phosphate synthase subunit HisH: BWQ93_05620, BWQ93_14370.
Step 6: D-erythro-1-(Imidazol-4-yl)glycerol 3-phosphate => 3-(Imidazol-4-yl)-2-oxopropyl phosphate. D-erythro-1-(Imidazol-4-yl)glycerol 3-phosphate <=> 3-(Imidazol-4-yl)-2-oxopropyl phosphate + H2O (R03457, EC 4.2.1.19). Catalysed by imidazoleglycerol-phosphate dehydratase: BWQ93_14365.
Step 7: 3-(Imidazol-4-yl)-2-oxopropyl phosphate => L-Histidinol phosphate. L-Histidinol phosphate + 2-Oxoglutarate <=> 3-(Imidazol-4-yl)-2-oxopropyl phosphate + L-Glutamate (R03243, EC 2.6.1.9). Catalysed by histidinol-phosphate aminotransferase: BWQ93_15745.
Step 8: L-Histidinol phosphate => L-Histidinol. L-Histidinol phosphate + H2O <=> L-Histidinol + Orthophosphate (R03013, EC 3.1.3.15). Catalysed by histidinol-phosphatase: BWQ93_16275.
Step 9: L-Histidinol => L-Histidinal. L-Histidinol + NAD+ <=> L-Histidinal + NADH + H+ (R03012, EC 1.1.1.23). Catalysed by histidinol dehydrogenase: BWQ93_00055.
Step 10: L-Histidinal => L-Histidine. L-Histidinal + H2O + NAD+ <=> L-Histidine + NADH + H+ (R01163, EC 1.1.1.23). Catalysed by histidinol dehydrogenase: BWQ93_00055.

Shikimate pathway, phosphoenolpyruvate + erythrose-4P => chorismate (module M00022, complete in this genome):
Step 1: Phosphoenolpyruvate + D-Erythrose 4-phosphate => 2-Dehydro-3-deoxy-D-arabino-heptonate 7-phosphate. Phosphoenolpyruvate + D-Erythrose 4-phosphate + H2O <=> 2-Dehydro-3-deoxy-D-arabino-heptonate 7-phosphate + Orthophosphate (R01826, EC 2.5.1.54). Catalysed by 3-deoxy-7-phosphoheptulonate synthase: BWQ93_11130.
Step 2: 2-Dehydro-3-deoxy-D-arabino-heptonate 7-phosphate => 3-Dehydroquinate. 2-Dehydro-3-deoxy-D-arabino-heptonate 7-phosphate <=> 3-Dehydroquinate + Orthophosphate (R03083, EC 4.2.3.4). Catalysed by 3-dehydroquinate synthase: BWQ93_10830.
Step 3: 3-Dehydroquinate => 3-Dehydroshikimate. 3-Dehydroquinate <=> 3-Dehydroshikimate + H2O (R03084, EC 4.2.1.10). Catalysed by 3-dehydroquinate dehydratase II: BWQ93_08850.
Step 4: 3-Dehydroshikimate => Shikimate. Shikimate + NADP+ <=> 3-Dehydroshikimate + NADPH + H+ (R02413, EC 1.1.1.25). Catalysed by shikimate dehydrogenase: BWQ93_15965.
Step 5: Shikimate => Shikimate 3-phosphate. ATP + Shikimate <=> ADP + Shikimate 3-phosphate (R02412, EC 2.7.1.71). Catalysed by shikimate kinase: BWQ93_10825.
Step 6: Shikimate 3-phosphate => 5-O-(1-Carboxyvinyl)-3-phosphoshikimate. Phosphoenolpyruvate + Shikimate 3-phosphate <=> Orthophosphate + 5-O-(1-Carboxyvinyl)-3-phosphoshikimate (R03460, EC 2.5.1.19). Catalysed by 3-phosphoshikimate 1-carboxyvinyltransferase: BWQ93_03135.
Step 7: 5-O-(1-Carboxyvinyl)-3-phosphoshikimate => Chorismate. 5-O-(1-Carboxyvinyl)-3-phosphoshikimate <=> Chorismate + Orthophosphate (R01714, EC 4.2.3.5). Catalysed by chorismate synthase: BWQ93_20110.

Tryptophan biosynthesis, chorismate => tryptophan (module M00023, complete in this genome):
Step 1: Chorismate => Anthranilate. Chorismate + Ammonia <=> Anthranilate + Pyruvate + H2O (R00985, EC 4.1.3.27). Catalysed by anthranilate synthase component I: BWQ93_07700; anthranilate synthase component II: BWQ93_07715. Alternatively: Chorismate + L-Glutamine <=> Anthranilate + Pyruvate + L-Glutamate (R00986, EC 4.1.3.27). Catalysed by anthranilate synthase component I: BWQ93_07700; anthranilate synthase component II: BWQ93_07715.
Step 2: Anthranilate => N-(5-Phospho-D-ribosyl)anthranilate. N-(5-Phospho-D-ribosyl)anthranilate + Diphosphate <=> Anthranilate + 5-Phospho-alpha-D-ribose 1-diphosphate (R01073, EC 2.4.2.18). Catalysed by anthranilate phosphoribosyltransferase: BWQ93_07720.
Step 3: N-(5-Phospho-D-ribosyl)anthranilate <=> 1-(2-Carboxyphenylamino)-1-deoxy-D-ribulose 5-phosphate (R03509, EC 5.3.1.24). Catalysed by phosphoribosylanthranilate isomerase: BWQ93_06390.
Step 4: 1-(2-Carboxyphenylamino)-1-deoxy-D-ribulose 5-phosphate => Indoleglycerol phosphate. 1-(2-Carboxyphenylamino)-1-deoxy-D-ribulose 5-phosphate <=> Indoleglycerol phosphate + CO2 + H2O (R03508, EC 4.1.1.48). Catalysed by indole-3-glycerol phosphate synthase: BWQ93_07725.
Step 5: Indoleglycerol phosphate => L-Tryptophan. L-Serine + Indoleglycerol phosphate <=> L-Tryptophan + D-Glyceraldehyde 3-phosphate + H2O (R02722, EC 4.2.1.20). Catalysed by tryptophan synthase alpha chain: BWQ93_06400; tryptophan synthase beta chain: BWQ93_06395.

Glycolysis, core module involving three-carbon compounds (module M00002, complete in this genome):
Step 1: Glycerone phosphate <=> D-Glyceraldehyde 3-phosphate. D-Glyceraldehyde 3-phosphate <=> Glycerone phosphate (R01015, EC 5.3.1.1). Catalysed by triosephosphate isomerase (TIM): BWQ93_07690.
Step 2: D-Glyceraldehyde 3-phosphate <=> 3-Phospho-D-glyceroyl phosphate. D-Glyceraldehyde 3-phosphate + Orthophosphate + NAD+ <=> 3-Phospho-D-glyceroyl phosphate + NADH + H+ (R01061, EC 1.2.1.12). Catalysed by glyceraldehyde 3-phosphate dehydrogenase (phosphorylating): BWQ93_04955.
Step 3: 3-Phospho-D-glyceroyl phosphate <=> 3-Phospho-D-glycerate. ATP + 3-Phospho-D-glycerate <=> ADP + 3-Phospho-D-glyceroyl phosphate (R01512, EC 2.7.2.3). Catalysed by phosphoglycerate kinase: BWQ93_04960.
Step 4: 3-Phospho-D-glycerate <=> 2-Phospho-D-glycerate. 2-Phospho-D-glycerate <=> 3-Phospho-D-glycerate (R01518, EC 5.4.2.11). Catalysed by 2,3-bisphosphoglycerate-dependent phosphoglycerate mutase: gpmA (BWQ93_16020).
Step 5: 2-Phospho-D-glycerate <=> Phosphoenolpyruvate. 2-Phospho-D-glycerate <=> Phosphoenolpyruvate + H2O (R00658, EC 4.2.1.11). Catalysed by enolase 1/2/3: BWQ93_04080, BWQ93_06760.
Step 6: Phosphoenolpyruvate => Pyruvate. ATP + Pyruvate <=> ADP + Phosphoenolpyruvate (R00200, EC 2.7.1.40). Catalysed by pyruvate kinase: BWQ93_19490.

Threonine biosynthesis, aspartate => homoserine => threonine (module M00018, complete in this genome):
Step 1: L-Aspartate => 4-Phospho-L-aspartate. Reaction R00480 (BWQ93_09630), as in step 1 of module M00016.
Step 2: 4-Phospho-L-aspartate => L-Aspartate 4-semialdehyde. Reaction R02291 (BWQ93_13240, BWQ93_18970), as in step 2 of module M00016.
Step 3: L-Aspartate 4-semialdehyde => L-Homoserine. L-Homoserine + NAD+ <=> L-Aspartate 4-semialdehyde + NADH + H+ (R01773, EC 1.1.1.3). Catalysed by homoserine dehydrogenase: BWQ93_16775. Alternatively: L-Homoserine + NADP+ <=> L-Aspartate 4-semialdehyde + NADPH + H+ (R01775, EC 1.1.1.3). Catalysed by homoserine dehydrogenase: BWQ93_16775.
Step 4: L-Homoserine => O-Phospho-L-homoserine. ATP + L-Homoserine <=> ADP + O-Phospho-L-homoserine (R01771, EC 2.7.1.39). Catalysed by homoserine kinase type II: BWQ93_07955.
Step 5: O-Phospho-L-homoserine => L-Threonine. O-Phospho-L-homoserine + H2O <=> L-Threonine + Orthophosphate (R01466, EC 4.2.3.1). Catalysed by threonine synthase: BWQ93_01360, BWQ93_08575.

Ornithine biosynthesis, glutamate => ornithine (module M00028, complete in this genome):
Step 1: L-Glutamate => N-Acetyl-L-glutamate. Acetyl-CoA + L-Glutamate <=> CoA + N-Acetyl-L-glutamate (R00259, EC 2.3.1.1). Catalysed by glutamate N-acetyltransferase / amino-acid N-acetyltransferase: BWQ93_13085.
Step 2: N-Acetyl-L-glutamate => N-Acetyl-L-glutamate 5-phosphate. ATP + N-Acetyl-L-glutamate <=> ADP + N-Acetyl-L-glutamate 5-phosphate (R02649, EC 2.7.2.8). Catalysed by acetylglutamate kinase: BWQ93_14580.
Step 3: N-Acetyl-L-glutamate 5-phosphate => N-Acetyl-L-glutamate 5-semialdehyde. N-Acetyl-L-glutamate 5-semialdehyde + Orthophosphate + NADP+ <=> N-Acetyl-L-glutamate 5-phosphate + NADPH + H+ (R03443, EC 1.2.1.38). Catalysed by N-acetyl-gamma-glutamyl-phosphate reductase: BWQ93_20380.
Step 4: N-Acetyl-L-glutamate 5-semialdehyde => N-Acetylornithine. N-Acetylornithine + 2-Oxoglutarate <=> N-Acetyl-L-glutamate 5-semialdehyde + L-Glutamate (R02283, EC 2.6.1.11). Catalysed by acetylornithine/N-succinyldiaminopimelate aminotransferase: BWQ93_04680.
Step 5: N-Acetylornithine => L-Ornithine. N-Acetylornithine + L-Glutamate <=> L-Ornithine + N-Acetyl-L-glutamate (R02282, EC 2.3.1.35). Catalysed by glutamate N-acetyltransferase / amino-acid N-acetyltransferase: BWQ93_13085.

Pentose phosphate pathway, non-oxidative phase, fructose-6P => ribose-5P (module M00007, complete in this genome):
Step 1: D-Fructose 6-phosphate + D-Glyceraldehyde 3-phosphate <=> D-Erythrose 4-phosphate + D-Xylulose 5-phosphate (R01067, EC 2.2.1.1). Catalysed by transketolase: BWQ93_04950.
Step 2: D-Erythrose 4-phosphate + D-Fructose 6-phosphate <=> Sedoheptulose 7-phosphate + D-Glyceraldehyde 3-phosphate. Sedoheptulose 7-phosphate + D-Glyceraldehyde 3-phosphate <=> D-Erythrose 4-phosphate + D-Fructose 6-phosphate (R08575, EC 2.2.1.2). Catalysed by transaldolase: BWQ93_10910.
Step 3: Sedoheptulose 7-phosphate + D-Glyceraldehyde 3-phosphate <=> D-Ribose 5-phosphate + D-Xylulose 5-phosphate (R01641, EC 2.2.1.1). Catalysed by transketolase: BWQ93_04950.
Step 4: D-Xylulose 5-phosphate <=> D-Ribulose 5-phosphate. D-Ribulose 5-phosphate <=> D-Xylulose 5-phosphate (R01529, EC 5.1.3.1). Catalysed by ribulose-phosphate 3-epimerase: BWQ93_18215.
Step 5: D-Ribulose 5-phosphate <=> D-Ribose 5-phosphate. Reaction R01056. No gene is listed for this step.

Serine biosynthesis, glycerate-3P => serine (module M00020, complete in this genome):
Step 1: 3-Phospho-D-glycerate <=> 3-Phosphonooxypyruvate. 3-Phospho-D-glycerate + NAD+ <=> 3-Phosphonooxypyruvate + NADH + H+ (R01513, EC 1.1.1.95). Catalysed by D-3-phosphoglycerate dehydrogenase / 2-oxoglutarate reductase: BWQ93_19870.
Step 2: 3-Phosphonooxypyruvate <=> O-Phospho-L-serine. O-Phospho-L-serine + 2-Oxoglutarate <=> 3-Phosphonooxypyruvate + L-Glutamate (R04173, EC 2.6.1.52). Catalysed by phosphoserine aminotransferase: BWQ93_19875.
Step 3: O-Phospho-L-serine => L-Serine. O-Phospho-L-serine + H2O <=> L-Serine + Orthophosphate (R00582, EC 3.1.3.3). Catalysed by phosphoserine phosphatase: BWQ93_01515.

Citrate cycle, first carbon oxidation, oxaloacetate => 2-oxoglutarate (module M00010, complete in this genome):
Step 1: Oxaloacetate + Acetyl-CoA => Citrate. Citrate + CoA <=> Acetyl-CoA + H2O + Oxaloacetate (R00351, EC 2.3.3.1). Catalysed by citrate synthase: BWQ93_07760.
Step 2: Citrate => Isocitrate. Citrate <=> cis-Aconitate + H2O (R01325, EC 4.2.1.3). Catalysed by aconitate hydratase A / 2-methylisocitrate dehydratase: BWQ93_18460. Then: Isocitrate <=> cis-Aconitate + H2O (R01900, EC 4.2.1.3). Catalysed by aconitate hydratase A / 2-methylisocitrate dehydratase: BWQ93_18460. Alternatively: Citrate <=> Isocitrate (R01324, EC 4.2.1.3). Catalysed by aconitate hydratase A / 2-methylisocitrate dehydratase: BWQ93_18460.
Step 3: Isocitrate => 2-Oxoglutarate. Isocitrate + NADP+ <=> Oxalosuccinate + NADPH + H+ (R01899, EC 1.1.1.42). Catalysed by isocitrate dehydrogenase: BWQ93_10205. Then: Oxalosuccinate <=> 2-Oxoglutarate + CO2 (R00268, EC 1.1.1.42). Catalysed by isocitrate dehydrogenase: BWQ93_10205. Alternatively: Isocitrate + NADP+ <=> 2-Oxoglutarate + CO2 + NADPH + H+ (R00267, EC 1.1.1.42). Catalysed by isocitrate dehydrogenase: BWQ93_10205.

Proline biosynthesis, glutamate => proline (module M00015, complete in this genome):
Step 1: L-Glutamate => L-Glutamyl 5-phosphate. ATP + L-Glutamate <=> ADP + L-Glutamyl 5-phosphate (R00239, EC 2.7.2.11). Catalysed by glutamate 5-kinase: BWQ93_11185.
Step 2: L-Glutamyl 5-phosphate => L-Glutamate 5-semialdehyde. L-Glutamate 5-semialdehyde + Orthophosphate + NADP+ <=> L-Glutamyl 5-phosphate + NADPH + H+ (R03313, EC 1.2.1.41). Catalysed by glutamate-5-semialdehyde dehydrogenase: BWQ93_18885.
Step 3: L-Glutamate 5-semialdehyde => (S)-1-Pyrroline-5-carboxylate. L-Glutamate 5-semialdehyde <=> (S)-1-Pyrroline-5-carboxylate + H2O (R03314). Non-enzymatic.
Step 4: (S)-1-Pyrroline-5-carboxylate => L-Proline. L-Proline + NADP+ <=> (S)-1-Pyrroline-5-carboxylate + NADPH + H+ (R01251, EC 1.5.1.2). Catalysed by pyrroline-5-carboxylate reductase: BWQ93_11875.

Arginine biosynthesis, ornithine => arginine (module M00844, complete in this genome):
Step 1: Carbamoyl phosphate + L-Ornithine => L-Citrulline. Carbamoyl phosphate + L-Ornithine <=> Orthophosphate + L-Citrulline (R01398, EC 2.1.3.3). Catalysed by ornithine carbamoyltransferase: BWQ93_04685.
Step 2: L-Citrulline + L-Aspartate => N-(L-Arginino)succinate. ATP + L-Citrulline + L-Aspartate <=> AMP + Diphosphate + N-(L-Arginino)succinate (R01954, EC 6.3.4.5). Catalysed by argininosuccinate synthase: BWQ93_19750.
Step 3: N-(L-Arginino)succinate => L-Arginine + Fumarate. N-(L-Arginino)succinate <=> Fumarate + L-Arginine (R01086, EC 4.3.2.1). Catalysed by argininosuccinate lyase: BWQ93_19095.

Methionine biosynthesis, aspartate => homoserine => methionine (module M00017, partly present):
Step 1: L-Aspartate => 4-Phospho-L-aspartate. Reaction R00480 (BWQ93_09630), as in step 1 of module M00016.
Step 2: 4-Phospho-L-aspartate => L-Aspartate 4-semialdehyde. Reaction R02291 (BWQ93_13240, BWQ93_18970), as in step 2 of module M00016.
Step 3: L-Aspartate 4-semialdehyde => L-Homoserine. Reaction R01773 (BWQ93_16775), as in step 3 of module M00018. Alternatively: Reaction R01775 (BWQ93_16775), as in step 3 of module M00018.
Step 4: L-Homoserine => O-Succinyl-L-homoserine. Succinyl-CoA + L-Homoserine <=> CoA + O-Succinyl-L-homoserine (R01777, EC 2.3.1.46). Catalysed by homoserine O-acetyltransferase/O-succinyltransferase: BWQ93_07710, BWQ93_15750.
Step 5: O-Succinyl-L-homoserine => L-Cystathionine. Reaction R03260. No gene is listed for this step.
Step 6: From the product of step 3: L-Homoserine => O-Phospho-L-homoserine. Reaction R01771 (BWQ93_07955), as in step 4 of module M00018.
Step 7: O-Phospho-L-homoserine => L-Cystathionine. Reaction R13363. No gene is listed for this step.
Step 8: L-Cystathionine => L-Homocysteine. L-Cystathionine + H2O <=> L-Homocysteine + Ammonia + Pyruvate (R01286, EC 4.4.1.13). Catalysed by cysteine-S-conjugate beta-lyase: BWQ93_14950, BWQ93_15150, BWQ93_18035.
Step 9: L-Homocysteine => L-Methionine. 5-Methyltetrahydrofolate + L-Homocysteine <=> Tetrahydrofolate + L-Methionine (R00946, EC 2.1.1.13). Catalysed by 5-methyltetrahydrofolate--homocysteine methyltransferase: BWQ93_12015, BWQ93_12020. Alternatively: 5-Methyltetrahydropteroyltri-L-glutamate + L-Homocysteine <=> Tetrahydropteroyltri-L-glutamate + L-Methionine (R04405, EC 2.1.1.14). Catalysed by 5-methyltetrahydropteroyltriglutamate--homocysteine methyltransferase: BWQ93_06745.

Phenylalanine biosynthesis, chorismate => phenylpyruvate => phenylalanine (module M00024, partly present):
Step 1: Chorismate <=> Prephenate (R01715, EC 5.4.99.5). Catalysed by chorismate mutase: BWQ93_04030.
Step 2: Prephenate => Phenylpyruvate. Prephenate <=> Phenylpyruvate + H2O + CO2 (R01373, EC 4.2.1.51). Catalysed by prephenate dehydratase: BWQ93_19900.
Step 3: Phenylpyruvate => L-Phenylalanine. L-Phenylalanine + 2-Oxoglutarate <=> Phenylpyruvate + L-Glutamate (R00694, EC 2.6.1.1, 2.6.1.9). Catalysed by aspartate aminotransferase: BWQ93_12920; histidinol-phosphate aminotransferase: BWQ93_15745.

Isoleucine biosynthesis, pyruvate => 2-oxobutanoate (module M00535, partly present):
Step 1: Pyruvate => (R)-2-Methylmalate. Reaction R07399. No gene is listed for this step.
Step 2: (R)-2-Methylmalate => 2-Methylmaleate. (R)-2-Methylmalate <=> 2-Methylmaleate + H2O (R03896, EC 4.2.1.35). Catalysed by 3-isopropylmalate/(R)-2-methylmalate dehydratase large subunit: BWQ93_06800, BWQ93_12495; 3-isopropylmalate/(R)-2-methylmalate dehydratase small subunit: BWQ93_06795, BWQ93_12500.
Step 3: 2-Methylmaleate => D-erythro-3-Methylmalate. 2-Methylmaleate + H2O <=> D-erythro-3-Methylmalate (R03898, EC 4.2.1.35). Catalysed by 3-isopropylmalate/(R)-2-methylmalate dehydratase large subunit: BWQ93_06800, BWQ93_12495; 3-isopropylmalate/(R)-2-methylmalate dehydratase small subunit: BWQ93_06795, BWQ93_12500.
Step 4: D-erythro-3-Methylmalate => 2-Oxobutanoate. 2-Oxobutanoate + CO2 + NADH + H+ <=> D-erythro-3-Methylmalate + NAD+ (R00994, EC 1.1.1.85). Catalysed by 3-isopropylmalate dehydrogenase: BWQ93_06290.

Further reactions:
- L-Threonine => 2-Oxobutanoate. L-Threonine <=> 2-Oxobutanoate + Ammonia (R00996, EC 4.3.1.19). Catalysed by threonine dehydratase: BWQ93_07510, BWQ93_11710.
- L-Methionine => S-Adenosyl-L-methionine. Orthophosphate + Diphosphate + S-Adenosyl-L-methionine <=> ATP + L-Methionine + H2O (R00177, EC 2.5.1.6). Catalysed by S-adenosylmethionine synthetase: BWQ93_18310.
- S-Adenosyl-L-homocysteine => S-Ribosyl-L-homocysteine. S-Adenosyl-L-homocysteine + H2O <=> S-Ribosyl-L-homocysteine + Adenine (R00194, EC 3.2.2.9). Catalysed by adenosylhomocysteine nucleosidase: BWQ93_00900.
- L-Arginine => L-Ornithine + Urea. L-Arginine + H2O <=> L-Ornithine + Urea (R00551, EC 3.5.3.1). Catalysed by arginase: BWQ93_01185.
- D-Fructose 1,6-bisphosphate <=> D-Glyceraldehyde 3-phosphate. D-Fructose 1,6-bisphosphate <=> Glycerone phosphate + D-Glyceraldehyde 3-phosphate (R01068, EC 4.1.2.13). Catalysed by fructose-bisphosphate aldolase, class I: BWQ93_04970.
- Prephenate => 3-(4-Hydroxyphenyl)pyruvate. Prephenate + NAD+ <=> 3-(4-Hydroxyphenyl)pyruvate + CO2 + NADH + H+ (R01728, EC 1.3.1.12). Catalysed by cyclohexadieny/prephenate dehydrogenase: BWQ93_15740.
- 3-(4-Hydroxyphenyl)pyruvate => L-Tyrosine. L-Tyrosine + 2-Oxoglutarate <=> 3-(4-Hydroxyphenyl)pyruvate + L-Glutamate (R00734, EC 2.6.1.1, 2.6.1.9). Catalysed by aspartate aminotransferase: BWQ93_12920; histidinol-phosphate aminotransferase: BWQ93_15745.
- L-Arogenate => L-Tyrosine. L-Arogenate + NAD+ <=> L-Tyrosine + CO2 + NADH + H+ (R00732, EC 1.3.1.43). Catalysed by cyclohexadieny/prephenate dehydrogenase: BWQ93_15740.
- L-Arogenate => L-Phenylalanine. L-Arogenate <=> L-Phenylalanine + H2O + CO2 (R00691, EC 4.2.1.51). Catalysed by prephenate dehydratase: BWQ93_19900.
- L-Serine => O-Acetyl-L-serine. L-Serine + Acetyl-CoA <=> O-Acetyl-L-serine + CoA (R00586, EC 2.3.1.30). Catalysed by serine O-acetyltransferase: BWQ93_04130, BWQ93_14895.
- D-Ribose 5-phosphate => 5-Phospho-alpha-D-ribose 1-diphosphate. ATP + D-Ribose 5-phosphate <=> AMP + 5-Phospho-alpha-D-ribose 1-diphosphate (R01049, EC 2.7.6.1). Catalysed by ribose-phosphate pyrophosphokinase: BWQ93_16285.
- 3-Methyl-2-oxobutanoic acid => alpha-Isopropylmalate. alpha-Isopropylmalate + CoA <=> Acetyl-CoA + 3-Methyl-2-oxobutanoic acid + H2O (R01213, EC 2.3.3.13). Catalysed by 2-isopropylmalate synthase: BWQ93_01435.
- alpha-Isopropylmalate => (2R,3S)-3-Isopropylmalate. (2R,3S)-3-Isopropylmalate <=> alpha-Isopropylmalate (R10170, EC 4.2.1.33). Catalysed by 3-isopropylmalate/(R)-2-methylmalate dehydratase large subunit: BWQ93_06800, BWQ93_12495; 3-isopropylmalate/(R)-2-methylmalate dehydratase small subunit: BWQ93_06795, BWQ93_12500.
- (2R,3S)-3-Isopropylmalate => 4-Methyl-2-oxopentanoate. (2R,3S)-3-Isopropylmalate + NAD+ <=> 4-Methyl-2-oxopentanoate + CO2 + NADH + H+ (R10052, EC 1.1.1.85). Catalysed by 3-isopropylmalate dehydrogenase: BWQ93_06290.
- L-Aspartate <=> Oxaloacetate. L-Aspartate + 2-Oxoglutarate <=> Oxaloacetate + L-Glutamate (R00355, EC 2.6.1.1). Catalysed by aspartate aminotransferase: BWQ93_12920.
- L-Aspartate => L-Asparagine. ATP + L-Aspartate + L-Glutamine + H2O <=> AMP + Diphosphate + L-Asparagine + L-Glutamate (R00578, EC 6.3.5.4). Catalysed by asparagine synthase (glutamine-hydrolysing): BWQ93_01905, BWQ93_05610, BWQ93_15680, BWQ93_18545.
- L-Glutamate => L-Glutamine. ATP + L-Glutamate + Ammonia <=> ADP + Orthophosphate + L-Glutamine (R00253, EC 6.3.1.2). Catalysed by glutamine synthetase: BWQ93_13045.
- L-Glutamine => L-Glutamate. 2 L-Glutamate + NADP+ <=> L-Glutamine + 2-Oxoglutarate + NADPH + H+ (R00114, EC 1.4.1.13). Catalysed by glutamate synthase (NADPH) large chain: BWQ93_09605; glutamate synthase (NADPH) small chain: BWQ93_09590.
- L-Threonine <=> Glycine. L-Threonine <=> Glycine + Acetaldehyde (R00751, EC 4.1.2.48). Catalysed by threonine aldolase: BWQ93_19760.
- Glycine <=> L-Serine. 5,10-Methylenetetrahydrofolate + Glycine + H2O <=> Tetrahydrofolate + L-Serine (R00945, EC 2.1.2.1). Catalysed by glycine hydroxymethyltransferase: glyA (BWQ93_03940).
- L-Serine => Pyruvate. L-Serine <=> Pyruvate + Ammonia (R00220, EC 4.3.1.17, 4.3.1.19). Catalysed by L-serine dehydratase: BWQ93_12175; threonine dehydratase: BWQ93_07510, BWQ93_11710.
- (S)-1-Pyrroline-5-carboxylate => L-Proline. L-Proline + NAD+ <=> (S)-1-Pyrroline-5-carboxylate + NADH + H+ (R01248, EC 1.5.1.2). Catalysed by pyrroline-5-carboxylate reductase: BWQ93_11875.
- L-Phenylalanine => L-Tyrosine. Tetrahydrobiopterin + L-Phenylalanine + Oxygen <=> Dihydrobiopterin + L-Tyrosine + H2O (R01795, EC 1.14.16.1). Catalysed by phenylalanine-4-hydroxylase: BWQ93_12570.
- L-Histidinol => L-Histidine. L-Histidinol + 2 NAD+ + H2O <=> L-Histidine + 2 NADH + 2 H+ (R01158, EC 1.1.1.23). Catalysed by histidinol dehydrogenase: BWQ93_00055.
- L-Leucine <=> 4-Methyl-2-oxopentanoate. L-Leucine + 2-Oxoglutarate <=> 4-Methyl-2-oxopentanoate + L-Glutamate (R01090, EC 2.6.1.42). Catalysed by branched-chain amino acid aminotransferase: BWQ93_07230, BWQ93_11865.

Modules complete in this genome:
- Valine/isoleucine biosynthesis, pyruvate => valine / 2-oxobutanoate => isoleucine (M00019)
- Serine biosynthesis, glycerate-3P => serine (M00020)
- Cysteine biosynthesis, serine => cysteine (M00021)
- Shikimate pathway, phosphoenolpyruvate + erythrose-4P => chorismate (M00022)
- Tryptophan biosynthesis, chorismate => tryptophan (M00023)
- Histidine biosynthesis, PRPP => histidine (M00026)
- Ornithine biosynthesis, glutamate => ornithine (M00028)
- Citrate cycle, first carbon oxidation, oxaloacetate => 2-oxoglutarate (M00010)
- Glycolysis, core module involving three-carbon compounds (M00002)
- PRPP biosynthesis, ribose-5P => PRPP (M00005)
- Pentose phosphate pathway, non-oxidative phase, fructose-6P => ribose-5P (M00007)
- Proline biosynthesis, glutamate => proline (M00015)
- Lysine biosynthesis, succinyl-DAP pathway, aspartate => lysine (M00016)
- Threonine biosynthesis, aspartate => homoserine => threonine (M00018)
- Isoleucine biosynthesis, threonine => 2-oxobutanoate => isoleucine (M00570)
- Leucine biosynthesis, 2-oxoisovalerate => 2-oxoisocaproate (M00432)
- Arginine biosynthesis, ornithine => arginine (M00844)
